One subsystem of KBase model GCF_000255115.2, a genome-scale metabolic model of Desulfosporosinus acidiphilus SJ4: 13 reactions and 10 genes.
The model file names no subsystems; reactions are grouped by the subsystem or pathway that their identifiers have in BiGG, VMH, KEGG or MetaCyc, so a group may be only a fragment of its pathway.

reaction | equation | compartment | EC | gene rule | PMID
chorismate:L-glutamine aminotransferase | L-Glutamine + Chorismate <=> L-Glutamate + ADC | cytosol | 2.6.1.85 | DESACI_RS01385 or DESACI_RS04135 or DESACI_RS01390 | -
7,8-dihydropteroate:L-glutamate ligase (ADP-forming) | ATP + L-Glutamate + Dihydropteroate => ADP + Phosphate + H+ + Dihydrofolate | cytosol | 6.3.2.12, 6.3.2.17 | DESACI_RS20600 | -
Tetrahydrofolate:L-glutamate gamma-ligase (ADP-forming) | ATP + L-Glutamate + Tetrahydrofolate => ADP + Phosphate + H+ + THF-L-glutamate | cytosol | 6.3.2.17 | DESACI_RS20600 | -
4-amino-4-deoxychorismate pyruvate-lyase | ADC => Pyruvate + H+ + ABEE | cytosol | 4.1.3.38 | DESACI_RS01395 | -
2-amino-4-hydroxy-6-hydroxymethyl-7,8-dihydropteridine-diphosphate:4-aminobenzoate 2-amino-4-hydroxydihydropteridine-6-methenyltransferase | ABEE + 2-Amino-4-hydroxy-6-hydroxymethyl-7-8-dihydropteridinediphosphate => PPi + H+ + Dihydropteroate | cytosol | 2.5.1.15 | DESACI_RS00385 | -
2-amino-4-hydroxy-6-hydroxymethyl-7,8-dihydropteridine:4-aminobenzoate 2-amino-4-hydroxydihydropteridine-6-methenyltransferase | ABEE + 6-hydroxymethyl dihydropterin <=> H2O + Dihydropteroate | cytosol | 2.5.1.15 | DESACI_RS00385 | -
GTP 8,9-hydrolase | H2O + GTP => Formamidopyrimidine nucleoside triphosphate | cytosol | 3.5.4.16 | DESACI_RS14590 | -
formamidopyrimidine nucleoside triphosphate amidohydrolase | H2O + Formamidopyrimidine nucleoside triphosphate <=> Formate + H+ + 2,5-Diaminopyrimidine nucleoside triphosphate | cytosol | 3.5.4.16 | DESACI_RS14590 | -
2,5-Diaminopyrimidine nucleoside triphosphate mutase | 2,5-Diaminopyrimidine nucleoside triphosphate <=> 2,5-Diamino-6-(5'-triphosphoryl-3',4'-trihydroxy-2'-oxopentyl)- amino-4-oxopyrimidine | cytosol | 3.5.4.16 | DESACI_RS14590 | -
2-Amino-4-hydroxy-6-(erythro-1,2,3-trihydroxypropyl) dihydropteridine triphosphate hydrolase | 2,5-Diamino-6-(5'-triphosphoryl-3',4'-trihydroxy-2'-oxopentyl)- amino-4-oxopyrimidine => H2O + 7,8-Dihydroneopterin 3'-triphosphate | cytosol | 3.5.4.16 | DESACI_RS14590 | -
2-Amino-4-hydroxy-6-(erythro-1,2,3-trihydroxypropyl) dihydropteridine triphosphate phosphohydrolase (alkaline optimum) | 3 H2O + 7,8-Dihydroneopterin 3'-triphosphate => 3 Phosphate + 3 H+ + Dihydroneopterin | cytosol | 3.1.3.1 | DESACI_RS00380 | -
2-amino-4-hydroxy-6-(D-erythro-1,2,3-trihydroxypropyl)-7,8-dihydropteridine glycolaldehyde-lyase | Dihydroneopterin <=> Glycolaldehyde + 6-hydroxymethyl dihydropterin | cytosol | 4.1.2.25 | DESACI_RS00390 | -
ATP:2-amino-4-hydroxy-6-hydroxymethyl-7,8-dihydropteridine 6'-pyrophosphotransferase | ATP + 6-hydroxymethyl dihydropterin <=> AMP + H+ + 2-Amino-4-hydroxy-6-hydroxymethyl-7-8-dihydropteridinediphosphate | cytosol | 2.7.6.3 | DESACI_RS00395 | -

Subsystem: Folate biosynthesis